cob(II)yrinate a,c-diamide biosynthesis II (late cobalt incorporation) in an organism or community that the file does not name
Subsystem of GCA_014931415.1 (dienerlab/2026_strain_course), a genome-scale metabolic model of an organism or community that the file does not name. It holds 3 reactions and 1 gene.

reaction | equation | compartment | EC | gene rule | PMID
rxn02287_c0: S-Adenosyl-L-methionine:uroporphyrin-III C-methyltransferase | 2 S-Adenosyl-L-methionine + UroporphyrinogenIII <=> H+ + 2 S-Adenosyl-homocysteine + Precorrin 2 | cytosol | 2.1.1.107 | CP063121_1_1726 | -
rxn05005_c0: S-adenosyl-L-methionine:uroporphyrinogen-III C-methyltransferase | S-Adenosyl-L-methionine + UroporphyrinogenIII <=> H+ + S-Adenosyl-homocysteine + Precorrin 1 | cytosol | 2.1.1.107 | CP063121_1_1726 | -
rxn05006_c0: S-adenosyl-L-methionine:precorrin-1 C-methyltransferase | S-Adenosyl-L-methionine + Precorrin 1 <=> S-Adenosyl-homocysteine + Precorrin 2 | cytosol | 2.1.1.107 | CP063121_1_1726 | -